One subsystem of Path2Models BMID000000140770, a genome-scale metabolic model of Bartonella grahamii (strain as4aup): 16 reactions and 24 genes.
The model assigns no subsystems; reactions are grouped by the KEGG pathway of their KEGG reaction, so a group may be only a fragment of its pathway. Arrows are two-way because the pipeline did not curate directions.

1. ATP:L-aspartate 4-phosphotransferase, EC 2.7.2.4
   ATP + L-aspartate(1-) <=> 4-phosphonato-L-aspartic acid(2-) + ADP  (intracellular)
   Genes: Bgr_04350 or MetaCyc_GJI6_435_MONOMER
   KEGG R00480

2. L-Aspartate-4-semialdehyde:NADP+ oxidoreductase (phosphorylating), EC 1.2.1.11
   H(+) + 4-phosphonato-L-aspartic acid(2-) + NADPH <=> L-aspartate 4-semialdehyde + NADP(+) + phosphate  (intracellular)
   Genes: Bgr_15900 or MetaCyc_GJI6_1584_MONOMER
   KEGG R02291

3. L-Homoserine:NAD+ oxidoreductase, EC 1.1.1.3
   H(+) + NADH(2-) + L-aspartate 4-semialdehyde <=> L-homoserine zwitterion + NAD(+)  (intracellular)
   Genes: Bgr_12260
   KEGG R01773

4. L-homoserine:NADP+ oxidoreductase, EC 1.1.1.3
   H(+) + L-aspartate 4-semialdehyde + NADPH <=> L-homoserine zwitterion + NADP(+)  (intracellular)
   Genes: Bgr_12260 or MetaCyc_GJI6_1225_MONOMER or MetaCyc_GJI6_1591_MONOMER
   KEGG R01775

5. 2,3,4,5-Tetrahydrodipicolinate:NADP+ oxidoreductase, EC 1.3.1.26
   H(+) + NADPH + (S)-2,3-dihydrodipicolinate <=> (S)-2,3,4,5-tetrahydrodipicolinate(2-) + NADP(+)  (intracellular)
   Genes: Bgr_09340
   KEGG R04199

6. 2,3,4,5-Tetrahydrodipicolinate:NAD+ oxidoreductase, EC 1.3.1.26
   H(+) + NADH(2-) + (S)-2,3-dihydrodipicolinate <=> (S)-2,3,4,5-tetrahydrodipicolinate(2-) + NAD(+)  (intracellular)
   Genes: Bgr_09340
   KEGG R04198

7. Succinyl-CoA:2,3,4,5-tetrahydropyridine-2,6-dicarboxylate N-succinyltransferase, EC 2.3.1.117
   H2O + (S)-2,3,4,5-tetrahydrodipicolinate(2-) + succinyl-CoA(5-) <=> CoA + L-2-succinylamino-6-oxoheptanedioate(3-)  (intracellular)
   Genes: Bgr_00690
   KEGG R04365

8. N-Succinyl-L-2,6-diaminoheptanedioate:2-oxoglutarate amino-transferase, EC 2.6.1.17
   L-2-succinylamino-6-oxoheptanedioate(3-) + L-glutamate <=> N-(3-carboxylatopropionyl)-LL-2,6-diaminopimelate(2-) + 2-oxoglutarate  (intracellular)
   Genes: Bgr_01060 or MetaCyc_GJI6_106_MONOMER
   KEGG R04475

9. N-Succinyl-LL-2,6-diaminoheptanedioate amidohydrolase, EC 3.5.1.18
   succinate(2-) + (2S,6S)-2,6-diaminopimelic acid dizwitterion <=> N-(3-carboxylatopropionyl)-LL-2,6-diaminopimelate(2-) + H2O  (intracellular)
   Genes: Bgr_00500 or MetaCyc_GJI6_50_MONOMER
   KEGG R02734

10. R04336, EC 3.5.99.-
   H(+) + H2O + (S)-2,3,4,5-tetrahydrodipicolinate(2-) <=> (S)-2-amino-6-oxopimelate  (intracellular)
   KEGG R04336

11. L-aspartate-4-semialdehyde hydro-lyase [adding pyruvate and cyclizing; (2S,4S)-4-hydroxy-2,3,4,5-tetrahydrodipicolinate-forming], EC 4.3.3.-, 4.3.3.7
   pyruvate + L-aspartate 4-semialdehyde <=> H(+) + H2O + (4S)-4-hydroxy-2,3,4,5-tetrahydro-(2S)-dipicolinate  (intracellular)
   Genes: Bgr_05820 or MetaCyc_GJI6_581_MONOMER
   KEGG R10147

12. UDP-N-acetylmuramoyl-L-alanyl-D-glutamyl-meso-2,6-diaminoheptanedioate:D-alanyl-D-alanine ligase(ADP-forming), EC 6.3.2.10, 6.3.2.15
   H(+) + UDP-N-acetylmuramoyl-L-alanyl-D-glutamyl-6-carboxy-L-lysyl-D-alanyl-D-alanine + ADP + phosphate <=> UDP-N-acetylmuramoyl-L-alanyl-D-gamma-glutamyl-meso-2,6-diaminoheptanedioate(4-) + ATP + D-alanyl-D-alanine  (intracellular)
   Genes: Bgr_14010 or MetaCyc_GJI6_1398_MONOMER
   KEGG R04617

13. UDP-N-acetylmuramoyl-L-alanyl-D-glutamate:(L)-meso-2,6-diaminoheptanedioate gamma-ligase (ADP-forming), EC 6.3.2.13
   H(+) + UDP-N-acetylmuramoyl-L-alanyl-D-gamma-glutamyl-meso-2,6-diaminoheptanedioate(4-) + ADP + phosphate <=> ATP + meso-2,6-diaminopimelic acid dizwitterion + UDP-N-acetylmuramoyl-L-alanyl-D-glutamate(4-)  (intracellular)
   Genes: Bgr_14020 or MetaCyc_GJI6_1399_MONOMER
   KEGG R02788

14. LL-2,6-Diaminoheptanedioate 2-epimerase, EC 5.1.1.7
   (2S,6S)-2,6-diaminopimelic acid dizwitterion <=> meso-2,6-diaminopimelic acid dizwitterion  (intracellular)
   Genes: Bgr_20180 or MetaCyc_GJI6_2010_MONOMER
   KEGG R02735

15. meso-2,6-diaminoheptanedioate carboxy-lyase (L-lysine-forming), EC 4.1.1.20
   H(+) + meso-2,6-diaminopimelic acid dizwitterion <=> CO(2) + L-lysinium(1+)  (intracellular)
   Genes: Bgr_19760 or MetaCyc_GJI6_1968_MONOMER
   KEGG R00451

16. 2-Hydroxybutane-1,2,4-tricarboxylate hydro-lyase, EC 4.2.1.114, 4.2.1.36, 4.2.1.79
   H2O + but-1-ene-1,2,4-tricarboxylate <=> (2R)-homocitrate  (intracellular)
   Genes: Bgr_01140
   KEGG R03444

Genes: Bgr_04350, MetaCyc_GJI6_435_MONOMER, Bgr_15900, MetaCyc_GJI6_1584_MONOMER, Bgr_12260, MetaCyc_GJI6_1225_MONOMER, MetaCyc_GJI6_1591_MONOMER, Bgr_14010, MetaCyc_GJI6_1398_MONOMER, Bgr_05820, MetaCyc_GJI6_581_MONOMER, Bgr_09340, Bgr_00690, Bgr_01060, MetaCyc_GJI6_106_MONOMER, Bgr_00500, MetaCyc_GJI6_50_MONOMER, Bgr_20180, MetaCyc_GJI6_2010_MONOMER, Bgr_19760, MetaCyc_GJI6_1968_MONOMER, Bgr_14020, MetaCyc_GJI6_1399_MONOMER, Bgr_01140

Subsystem: Lysine biosynthesis